Organism: Homo sapiens
Category: Metabolic

## Summary
A triglyceride (TG, triacylglycerol, TAG, or triacylglyceride) is an ester derived from glycerol and three fatty acids. Triglycerides are the main constituents of body fat in humans and other animals, as well as vegetable fat. They are also present in the blood to enable the bidirectional transference of adipose fat and blood glucose from the liver, and are a major component of human skin oils. (Wikipedia) De novo biosynthesis of triglycerides is also known as the phosphatidic acid pathway, and it is mainly associated with the liver and adipose tissue. All membrane-localized enzymes are coloured dark green in the image. First, dihydroxyacetone phosphate (or glycerone phosphate) from glycolysis is used by the cytosolic enzyme glycerol-3-phosphate dehydrogenase [NAD(+)] to synthesize sn-glycerol 3-phosphate. Second, the mitochondrial outer membrane enzyme glycerol-3-phosphate acyltransferase esterifies an acyl-group to the sn-1 position of sn-glycerol 3-phosphate to form 1-acyl-sn-glycerol 3-phosphate (lysophosphatidic acid or LPA). The next three steps are localized to the endoplasmic reticulum membrane. The enzyme 1-acyl-sn-glycerol-3-phosphate acyltransferase converts LPA into phosphatidic acid (1,2-diacyl-sn-glycerol 3-phosphate) by esterifying an acyl-group to the sn-2 position of the glycerol backbone. Next, magnesium-dependent phosphatidate phosphatase catalyzes the conversion of phosphatidic acid into diacylglycerol. Last, the enzyme diacylglycerol O-acyltransferase synthesizes triacylglycerol from diacylglycerol and a fatty acyl-CoA.

## Proteins
Glycerol-3-phosphate acyltransferase 1, mitochondrial (GPAM, Q9HCL2); Glycerol-3-phosphate dehydrogenase [NAD(+)], cytoplasmic (GPD1, P21695); 1-acyl-sn-glycerol-3-phosphate acyltransferase alpha (AGPAT1, Q99943); Diacylglycerol O-acyltransferase 1 (DGAT1, O75907); Phosphatidate phosphatase LPIN1 (LPIN1, Q14693)

## Metabolites
Coenzyme A; DG(i-20:0/13:0/0:0); Dihydroxyacetone phosphate; Glycerol 3-phosphate; Hydrogen Ion; Isoeicosanoyl-CoA; LPA(i-20:0/0:0); NAD; NADH; Octanoyl-CoA; PA(i-20:0/13:0); Phosphate; TG(i-20:0/13:0/8:0); Tridecanoyl-CoA; Water

## Reactions
1. NADH + Dihydroxyacetone phosphate + Hydrogen Ion => NAD + Glycerol 3-phosphate; enzyme: Glycerol-3-phosphate dehydrogenase [NAD(+)], cytoplasmic (GPD1)
2. Isoeicosanoyl-CoA + Glycerol 3-phosphate => Coenzyme A + LPA(i-20:0/0:0); enzyme: Glycerol-3-phosphate acyltransferase 1, mitochondrial (GPAM)
3. LPA(i-20:0/0:0) + Tridecanoyl-CoA => Coenzyme A + PA(i-20:0/13:0); enzyme: 1-acyl-sn-glycerol-3-phosphate acyltransferase alpha (AGPAT1)
4. Water + PA(i-20:0/13:0) => DG(i-20:0/13:0/0:0) + Phosphate; enzyme: Phosphatidate phosphatase LPIN1 (LPIN1)
5. DG(i-20:0/13:0/0:0) + Octanoyl-CoA => Coenzyme A + TG(i-20:0/13:0/8:0); enzyme: Diacylglycerol O-acyltransferase 1 (DGAT1)

## Linked pathways
Glycolysis via Dihydroxyacetone phosphate

## References
PMID 18238778, PMID 21873652, PMID 16214399, PMID 8944226, PMID 24549054, PMID 7772607, PMID 14702039, PMID 17974005

Pathway: De Novo Triacylglycerol Biosynthesis TG(i-20:0/13:0/8:0) (SMP0039907, PW040811)